Heme synthesis in Escherichia coli MP021561 3
Subsystem of AGORA2 Escherichia coli MP021561 3, a genome-scale metabolic model of Escherichia coli MP021561 3, version 2.01. It holds 9 reactions and 10 genes.

1. Ferrochelatase, Cytosol
   Fe2+ + Protoporphyrin → 2 H+ + Protoheme  (cytosol)
   Genes: ECMP0215613_RS05500

2. Heme O synthase, EC 2.5.1.-
   Farnesyl diphosphate + H2O + Protoheme → Heme O + Diphosphate  (cytosol)
   Genes: ECMP0215613_RS05260

3. glutamate-1-semialdehyde aminotransferase, EC 5.4.3.8
   L-Glutamate 1-semialdehyde ⇌ 5-Amino-4-oxopentanoate  (cytosol)
   Genes: ECMP0215613_RS03800

4. Porphobilinogen Synthase, EC 4.2.1.24
   2 5-Amino-4-oxopentanoate → 2 H2O + H+ + Porphobilinogen  (cytosol)
   Genes: ECMP0215613_RS04880

5. Hydroxymethylbilane Synthase, EC 2.5.1.61, 4.3.1.8
   H2O + 4 Porphobilinogen → Hydroxymethylbilane + 4 Ammonium  (cytosol)
   Genes: ECMP0215613_RS23705

6. Uroporphyrinogen-Iii Synthase, EC 4.2.1.75
   Hydroxymethylbilane → H2O + Uroporphyrinogen III  (cytosol)
   Genes: ECMP0215613_RS23700 or (WP_001275861.1 or ECMP0215613_RS04720)

7. Uroporphyrinogen Decarboxylase (Uroporphyrinogen Iii), EC 4.1.1.37
   4 H+ + Uroporphyrinogen III → 4 CO2 + Coproporphyrinogen III  (cytosol)
   Genes: ECMP0215613_RS24700

8. Coproporphyrinogen Oxidase (O2 Required), EC 1.3.3.3
   Coproporphyrinogen III + 2 H+ + O2 → 2 CO2 + 2 H2O + Protoporphyrinogen IX  (cytosol)
   Genes: ECMP0215613_RS15570

9. uroporphyrinogen decarboxylase (uroporphyrinogen I), EC 4.1.1.37
   UroporphyrinogenI + 4 H+ → 4 CO2 + Coproporphyrinogen I  (cytosol)
   Genes: ECMP0215613_RS24700

Genes: ECMP0215613_RS15570, ECMP0215613_RS05500, ECMP0215613_RS03800, ECMP0215613_RS05260, ECMP0215613_RS23705, ECMP0215613_RS04880, ECMP0215613_RS23700, WP_001275861.1, ECMP0215613_RS04720, ECMP0215613_RS24700